Pathway: Tryptophan metabolism - Novosphingobium sp. BL-52-GroH
KEGG pathway novb00380
Organism: Novosphingobium sp. BL-52-GroH (Prokaryotes > Bacteria > Alphaproteobacteria > Novosphingobium)
Derived from the reference map by orthology, which does not show that the pathway is active here.
Only part of this genome's gene assignments is listed here.
Class: Metabolism > Amino acid metabolism

Reactions:
- 3-Hydroxyanthranilate => Cinnavalininate. 2 3-Hydroxyanthranilate + 4 Oxygen <=> Cinnavalininate + 2 Superoxide + 2 Hydrogen peroxide + 2 H+ (R02670, EC 1.11.1.21). Catalysed by catalase-peroxidase: katG (ACFFDA_29280).
- Indole-3-acetaldehyde => Indole-3-acetate. Indole-3-acetaldehyde + NAD+ + H2O <=> Indole-3-acetate + NADH + H+ (R02678, EC 1.2.1.3). Catalysed by aldehyde dehydrogenase (NAD+): ACFFDA_08310, ACFFDA_13145, ACFFDA_24150.
- 2-Oxoadipate => Glutaryl-CoA. 2-Oxoadipate + CoA + NAD+ <=> Glutaryl-CoA + CO2 + NADH + H+ (R01933, EC 1.2.1.-). Catalysed by 2-oxoglutarate dehydrogenase E2 component (dihydrolipoamide succinyltransferase): odhB (ACFFDA_18480).
- Acetoacetyl-CoA => Acetyl-CoA. 2 Acetyl-CoA <=> CoA + Acetoacetyl-CoA (R00238, EC 2.3.1.9). Catalysed by acetyl-CoA C-acetyltransferase: ACFFDA_04685, bktB (ACFFDA_05485).
- 5-Hydroxyindoleacetaldehyde => 5-Hydroxyindoleacetate. 5-Hydroxyindoleacetaldehyde + NAD+ + H2O <=> 5-Hydroxyindoleacetate + H+ + NADH (R04903, EC 1.2.1.3). Catalysed by aldehyde dehydrogenase (NAD+): ACFFDA_08310, ACFFDA_13145, ACFFDA_24150.
